Path2Models BMID000000142706: Purine metabolism
Organism: Lactococcus lactis subsp. lactis (strain CV56)
77 reactions and 55 genes.
The model assigns no subsystems; reactions are grouped by the KEGG pathway of their KEGG reaction, so a group may be only a fragment of its pathway. Arrows are two-way because the pipeline did not curate directions.

1. ATP:pyruvate 2-O-phosphotransferase, EC 2.7.1.40
   pyruvate + ATP ⇌ H(+) + ADP + phosphoenolpyruvate  (intracellular)
   Genes: CVCAS_1300

2. GTP:pyruvate 2-O-phosphotransferase, EC 2.7.1.40
   H(+) + pyruvate + GTP ⇌ H(+) + GDP(2-) + phosphoenolpyruvate  (intracellular)
   Genes: CVCAS_1300

3. 2'-Deoxyguanosine 5'-diphosphate:oxidized-thioredoxin 2'-oxidoreductase, EC 1.17.4.1
   thioredoxin + GDP(2-) ⇌ thioredoxin disulfide + H2O + dGDP  (intracellular)
   Genes: CVCAS_0940 or CVCAS_0941

4. ATP:dGMP phosphotransferase, EC 2.7.4.12, 2.7.4.8
   dGDP + ADP ⇌ ATP + dGMP(2-)  (intracellular)
   Genes: CVCAS_1898

5. 2'-Deoxyguanosine 5'-monophosphate phosphohydrolase, EC 3.1.3.2, 3.1.3.31, 3.1.3.5, 3.1.3.6, 3.6.1.11
   H2O + dGMP(2-) ⇌ 2'-deoxyguanosine + phosphate  (intracellular)
   Genes: CVCAS_1067

6. Deoxyguanosine:orthophosphate ribosyltransferase, EC 2.4.2.1, 2.4.2.4
   guanine + 2-deoxy-alpha-D-ribose 1-phosphate(2-) ⇌ 2'-deoxyguanosine + phosphate  (intracellular)
   Genes: CVCAS_0896

7. ATP:deoxyguanosine 5'-phosphotransferase, EC 2.7.1.113, 2.7.1.74
   H(+) + dGMP(2-) + ADP ⇌ ATP + 2'-deoxyguanosine  (intracellular)
   Genes: CVCAS_1067

8. 2'-Deoxyguanosine 5'-triphosphate diphosphohydrolase, EC 3.5.4.25, 3.6.1.-, 3.6.1.19, 3.6.1.23, 3.6.1.55, 3.6.1.56
   H2O + dGTP(3-) ⇌ H(+) + diphosphate(3-) + dGMP(2-)  (intracellular)
   Genes: CVCAS_1247

9. 5-phosphoribosylamine:diphosphate phospho-alpha-D-ribosyltransferase (glutamate-amidating), EC 2.4.2.14
   H2O + L-glutamine zwitterion + 5-phosphoribosyl diphosphate ⇌ diphosphate(3-) + 5-phosphonato-D-ribosylaminium(1-) + L-glutamate  (intracellular)
   Genes: CVCAS_1434

10. Xanthosine-5'-phosphate:L-glutamine amido-ligase (AMP-forming), EC 6.3.4.1, 6.3.5.2
   H2O + 5'-xanthylate(2-) + ATP + L-glutamine zwitterion ⇌ 2 H(+) + diphosphate(3-) + GMP(3-) + AMP + L-glutamate  (intracellular)
   Genes: CVCAS_1392

11. 5'-Phosphoribosylformylglycinamide:L-glutamine amido-ligase (ADP-forming), EC 6.3.5.3
   H2O + ATP + L-glutamine zwitterion + N(2)-formyl-N(1)-(5-phospho-D-ribosyl)glycinamide(2-) ⇌ H(+) + 2-(Formamido)-N1-(5-prime-phosphoribosyl)acetamidine + ADP + L-glutamate + phosphate  (intracellular)
   Genes: CVCAS_1436 or CVCAS_1437 or CVCAS_1438

12. 2-(Formamido)-N1-(5-phosphoribosyl)acetamidine cyclo-ligase (ADP-forming), EC 6.3.3.1
   H(+) + ATP + 2-(Formamido)-N1-(5-prime-phosphoribosyl)acetamidine ⇌ H(+) + 5-amino-1-(5-phosphonato-D-ribosyl)imidazol-3-ium + ADP + phosphate  (intracellular)
   Genes: CVCAS_1430

13. 5-amino-1-(5-phospho-D-ribosyl)imidazole:carbon-dioxide ligase (ADP-forming), EC 6.3.4.18
   2 H(+) + 5-carboxylatoamino-1-(5-O-phosphonato-D-ribosyl)imidazole(3-) + ADP + phosphate ⇌ ATP + 5-amino-1-(5-phosphonato-D-ribosyl)imidazol-3-ium + bicarbonate  (intracellular)
   Genes: CVCAS_1416

14. inosine-5'-phosphate:NADP+ oxidoreductase (aminating), EC 1.6.6.8, 1.7.1.7
   2 H(+) + GMP(3-) + NADPH ⇌ IMP(2-) + NH4(+) + NADP(+)  (intracellular)
   Genes: CVCAS_1116

15. IMP:L-aspartate ligase (GDP-forming), EC 6.3.4.4
   H(+) + IMP(2-) + L-aspartate(1-) + GTP ⇌ 2 H(+) + GDP(2-) + N(6)-(1,2-dicarboxylatoethyl)-AMP(4-) + phosphate  (intracellular)
   Genes: CVCAS_1935

16. N6-(1,2-dicarboxyethyl)AMP AMP-lyase (fumarate-forming), EC 4.3.2.2
   AMP + fumarate(2-) ⇌ N(6)-(1,2-dicarboxylatoethyl)-AMP(4-)  (intracellular)
   Genes: CVCAS_1550

17. ATP:GMP phosphotransferase, EC 2.7.4.8
   H(+) + GMP(3-) + ATP ⇌ GDP(2-) + ADP  (intracellular)
   Genes: CVCAS_1898

18. polyribonucleotide:phosphate guanylyltransferase, EC 2.7.7.8
   A 3'-phosphopolynucleotide + phosphate ⇌ GDP(2-) + A 3'-phosphopolynucleotide  (intracellular)
   Genes: CVCAS_1792

19. polyribonucleotide:phosphate adenylyltransferase, EC 2.7.7.8
   A 3'-phosphopolynucleotide + phosphate ⇌ A 3'-phosphopolynucleotide + ADP  (intracellular)
   Genes: CVCAS_1792

20. ATP:polynucleotide adenylyltransferase, EC 2.7.7.19, 2.7.7.48, 2.7.7.6
   ATP + A 3'-phosphopolynucleotide ⇌ diphosphate(3-) + A 3'-phosphopolynucleotide  (intracellular)
   Genes: CVCAS_0544 or CVCAS_1732 or CVCAS_1733 or CVCAS_1897 or CVCAS_2055

21. GTP:RNA guanylyltransferase (DNA-directed), EC 2.7.7.48, 2.7.7.6
   A 3'-phosphopolynucleotide + GTP ⇌ diphosphate(3-) + A 3'-phosphopolynucleotide  (intracellular)
   Genes: CVCAS_0544 or CVCAS_1732 or CVCAS_1733 or CVCAS_1897 or CVCAS_2055

22. Deoxyadenosine 5'-triphosphate:DNA deoxynucleotidyltransferase (DNA-directed), EC 2.7.7.7
   diphosphate(3-) + DNA ⇌ dATP + DNA  (intracellular)
   Genes: CVCAS_0002 or CVCAS_0382 or CVCAS_0432 or CVCAS_0948 or CVCAS_1563 or CVCAS_2160 or CVCAS_2176 or CVCAS_2222

23. 2'-Deoxyadenosine 5'-triphosphate:oxydized-thioredoxin 2'-oxidoreductase, EC 1.17.4.2
   thioredoxin + ATP ⇌ thioredoxin disulfide + H2O + dATP  (intracellular)
   Genes: CVCAS_0255

24. dATP:pyruvate 2-O-phosphotransferase, EC 2.7.1.40
   pyruvate + dATP ⇌ H(+) + dADP + phosphoenolpyruvate  (intracellular)
   Genes: CVCAS_1300

25. 2'-Deoxyadenosine 5'-diphosphate:oxidized-thioredoxin 2'-oxidoreductase, EC 1.17.4.1
   thioredoxin + ADP ⇌ thioredoxin disulfide + H2O + dADP  (intracellular)
   Genes: CVCAS_0940 or CVCAS_0941

26. ATP:dAMP phosphotransferase, EC 2.7.4.11, 2.7.4.3
   dADP + ADP ⇌ ATP + dAMP  (intracellular)
   Genes: CVCAS_2061

27. 2'-Deoxyadenosine 5'-monophosphate phosphohydrolase, EC 3.1.3.5
   H2O + dAMP ⇌ 2'-deoxyadenosine + phosphate  (intracellular)
   Genes: CVCAS_1067

28. Deoxyadenosine aminohydrolase, EC 3.5.4.17, 3.5.4.4
   H(+) + H2O + 2'-deoxyadenosine ⇌ NH4(+) + 2'-deoxyinosine  (intracellular)
   Genes: CVCAS_0272

29. Deoxyinosine:orthophosphate ribosyltransferase, EC 2.4.2.1, 2.4.2.4
   hypoxanthine + 2-deoxy-alpha-D-ribose 1-phosphate(2-) ⇌ phosphate + 2'-deoxyinosine  (intracellular)
   Genes: CVCAS_0896

30. Adenosine aminohydrolase, EC 3.5.4.4
   H(+) + H2O + adenosine ⇌ NH4(+) + inosine  (intracellular)
   Genes: CVCAS_0272

31. Inosine 5'-monophosphate phosphohydrolase, EC 3.1.3.1, 3.1.3.31, 3.1.3.5
   inosine + phosphate ⇌ IMP(2-) + H2O  (intracellular)
   Genes: CVCAS_1067

32. IMP:NAD+ oxidoreductase, EC 1.1.1.205
   H(+) + NADH(2-) + 5'-xanthylate(2-) ⇌ IMP(2-) + H2O + NAD(+)  (intracellular)
   Genes: CVCAS_0202

33. IMP:diphosphate phospho-D-ribosyltransferase, EC 2.4.2.8
   hypoxanthine + 5-phosphoribosyl diphosphate ⇌ diphosphate(3-) + IMP(2-)  (intracellular)
   Genes: CVCAS_0021 or CVCAS_1425

34. Inosine 5'-triphosphate pyrophosphohydrolase, EC 3.6.1.-, 3.6.1.19, 3.6.1.8
   H2O + ITP(3-) ⇌ H(+) + diphosphate(3-) + IMP(2-)  (intracellular)
   Genes: CVCAS_1247

35. IMP 1,2-hydrolase (decyclizing), EC 2.1.2.3, 3.5.4.10
   IMP(2-) + H2O ⇌ 5-formamido-1-(5-phospho-D-ribosyl)imidazole-4-carboxamide(2-)  (intracellular)
   Genes: CVCAS_1423

36. 10-Formyltetrahydrofolate:5'-phosphoribosyl-5-amino-4-imidazolecarboxamide formyltransferase, EC 2.1.2.3
   10-formyltetrahydrofolate(2-) + 5-amino-1-(5-phospho-D-ribosyl)imidazole-4-carboxamide(2-) ⇌ 5-formamido-1-(5-phospho-D-ribosyl)imidazole-4-carboxamide(2-) + (6S)-5,6,7,8-tetrahydrofolate  (intracellular)
   Genes: CVCAS_1423 or CVCAS_0899 or CVCAS_1429

37. 5-formaminoimidazole-4-carboxamide-1-beta-D-ribofuranosyl 5'-monophosphate synthetase, EC 6.3.4.-
   ATP + 5-amino-1-(5-phospho-D-ribosyl)imidazole-4-carboxamide(2-) + formate ⇌ 5-formamido-1-(5-phospho-D-ribosyl)imidazole-4-carboxamide(2-) + ADP + phosphate  (intracellular)
   Genes: CVCAS_1423

38. 10-Formyltetrahydrofolate:5'-phosphoribosylglycinamide formyltransferase, EC 2.1.2.2
   H(+) + N(2)-formyl-N(1)-(5-phospho-D-ribosyl)glycinamide(2-) + (6S)-5,6,7,8-tetrahydrofolate ⇌ 10-formyltetrahydrofolate(2-) + N(1)-(5-phospho-D-ribosyl)glycinamide(1-)  (intracellular)
   Genes: CVCAS_1429 or CVCAS_0899 or CVCAS_1423

39. 5-Phospho-D-ribosylamine:glycine ligase (ADP-forming), EC 6.3.4.13
   H(+) + N(1)-(5-phospho-D-ribosyl)glycinamide(1-) + ADP + phosphate ⇌ glycine + ATP + 5-phosphonato-D-ribosylaminium(1-)  (intracellular)
   Genes: CVCAS_1418

40. 5'-Inosinate phosphoribohydrolase, EC 3.2.2.12
   hypoxanthine + D-ribose 5-phosphate ⇌ IMP(2-) + H2O  (intracellular)
   Genes: CVCAS_0021 or CVCAS_1425

41. AMP:diphosphate phospho-D-ribosyltransferase, EC 2.4.2.7, 2.4.2.8
   adenine + 5-phosphoribosyl diphosphate ⇌ diphosphate(3-) + AMP  (intracellular)
   Genes: CVCAS_0543

42. Xanthosine-5'-phosphate:ammonia ligase (AMP-forming), EC 6.3.4.1, 6.3.5.2
   2 H(+) + diphosphate(3-) + GMP(3-) + AMP ⇌ NH4(+) + 5'-xanthylate(2-) + ATP  (intracellular)
   Genes: CVCAS_1392

43. ATP:carbamate phosphotransferase, EC 2.7.2.2
   2 H(+) + carbamoyl phosphate(2-) + ADP ⇌ CO(2) + NH4(+) + ATP  (intracellular)
   Genes: CVCAS_1605 or CVCAS_2020 or CVCAS_2021

44. XMP:pyrophosphate phosphoribosyltransferase, EC 2.4.2.22, 2.4.2.8
   9H-xanthine + 5-phosphoribosyl diphosphate ⇌ diphosphate(3-) + 5'-xanthylate(2-)  (intracellular)
   Genes: CVCAS_0021 or CVCAS_1425 or CVCAS_1117

45. GMP:diphosphate 5-phospho-alpha-D-ribosyltransferase, EC 2.4.2.22, 2.4.2.7, 2.4.2.8
   guanine + 5-phosphoribosyl diphosphate ⇌ diphosphate(3-) + GMP(3-)  (intracellular)
   Genes: CVCAS_0021 or CVCAS_1425 or CVCAS_1117 or CVCAS_0543

46. Guanosine 5'-monophosphate phosphohydrolase, EC 3.1.3.1, 3.1.3.2, 3.1.3.25, 3.1.3.31, 3.1.3.5, 3.1.3.6, 3.6.1.11
   guanosine + phosphate ⇌ GMP(3-) + H2O  (intracellular)
   Genes: CVCAS_1067

47. GTP diphosphohydrolase (diphosphate-forming), EC 3.5.4.25, 3.6.1.19, 3.6.1.55, 3.6.1.8, 3.6.1.9
   H2O + GTP ⇌ H(+) + diphosphate(3-) + GMP(3-)  (intracellular)
   Genes: CVCAS_1247

48. Deoxyguanosine 5'-triphosphate:DNA deoxynucleotidyltransferase (DNA-directed), EC 2.7.7.7
   diphosphate(3-) + DNA ⇌ dGTP(3-) + DNA  (intracellular)
   Genes: CVCAS_0002 or CVCAS_0382 or CVCAS_0432 or CVCAS_0948 or CVCAS_1563 or CVCAS_2160 or CVCAS_2176 or CVCAS_2222

49. 2'-Deoxyguanosine 5'-triphosphate:oxydized-thioredoxin 2'-oxidoreductase, EC 1.17.4.2
   thioredoxin + GTP ⇌ thioredoxin disulfide + H2O + dGTP(3-)  (intracellular)
   Genes: CVCAS_0255

50. dGTP:pyruvate 2-O-phosphotransferase, EC 2.7.1.40
   pyruvate + dGTP(3-) ⇌ H(+) + dGDP + phosphoenolpyruvate  (intracellular)
   Genes: CVCAS_1300

51. ATP:dGDP phosphotransferase, EC 2.7.4.6
   H(+) + ATP + dGDP ⇌ dGTP(3-) + ADP  (intracellular)
   Genes: CVCAS_1300

52. XTP pyrophosphohydrolase, EC 3.6.1.-, 3.6.1.19
   H(+) + diphosphate(3-) + 5'-xanthylate(2-) ⇌ XTP(3-) + H2O  (intracellular)
   Genes: CVCAS_1247

53. 2'-Deoxyinosine-5'-triphosphate pyrophosphohydrolase, EC 3.6.1.-, 3.6.1.19
   dITP + H2O ⇌ H(+) + diphosphate(3-) + dIMP  (intracellular)
   Genes: CVCAS_1247

54. 1-(5'-Phosphoribosyl)-5-amino-4-imidazolecarboxamide:pyrophosphate phosphoribosyltransferase, EC 2.4.2.7
   5-phosphoribosyl diphosphate + 5-amino-4-imidazolecarboxyamide ⇌ diphosphate(3-) + 5-amino-1-(5-phospho-D-ribosyl)imidazole-4-carboxamide(2-)  (intracellular)
   Genes: CVCAS_0543

55. 1-(5'-Phosphoribosyl)-5-amino-4-(N-succinocarboxamide)-imidazole AMP-lyase, EC 4.3.2.2
   (2S)-2-[5-amino-1-(5-O-phosphonato-beta-D-ribosyl)imidazole-4-carboxamido]succinate ⇌ 5-amino-1-(5-phospho-D-ribosyl)imidazole-4-carboxamide(2-) + fumarate(2-)  (intracellular)
   Genes: CVCAS_1550

56. Xanthosine 5'-phosphate phosphohydrolase, EC 3.1.3.5
   H2O + 5'-xanthylate(2-) ⇌ xanthosine + phosphate  (intracellular)
   Genes: CVCAS_1067

57. Xanthosine:orthophosphate ribosyltransferase, EC 2.4.2.-, 2.4.2.1
   9H-xanthine + alpha-D-ribose 1-phosphate(2-) ⇌ xanthosine + phosphate  (intracellular)
   Genes: CVCAS_0896

58. inosine:phosphate alpha-D-ribosyltransferase, EC 2.4.2.1, 2.4.2.15, 2.4.2.44
   hypoxanthine + alpha-D-ribose 1-phosphate(2-) ⇌ inosine + phosphate  (intracellular)
   Genes: CVCAS_0896

59. Deoxyadenosine:orthophosphate ribosyltransferase, EC 2.4.2.1, 2.4.2.4
   adenine + 2-deoxy-alpha-D-ribose 1-phosphate(2-) ⇌ 2'-deoxyadenosine + phosphate  (intracellular)
   Genes: CVCAS_0896

60. ATP:deoxyadenosine 5'-phosphotransferase, EC 2.7.1.74, 2.7.1.76
   H(+) + dAMP + ADP ⇌ ATP + 2'-deoxyadenosine  (intracellular)
   Genes: CVCAS_1067

61. ATP:dADP phosphotransferase, EC 2.7.4.6
   ATP + dADP ⇌ dATP + ADP  (intracellular)
   Genes: CVCAS_1300

62. ATP:GDP phosphotransferase, EC 2.7.4.6, 2.7.4.8
   H(+) + GTP + ADP ⇌ ATP + GDP(2-)  (intracellular)
   Genes: CVCAS_1300

63. ATP:D-ribose-5-phosphate diphosphotransferase, EC 2.7.6.1
   H(+) + AMP + 5-phosphoribosyl diphosphate ⇌ ATP + D-ribose 5-phosphate  (intracellular)
   Genes: CVCAS_0778 or CVCAS_1794

64. D-Ribose 1,5-phosphomutase, EC 5.4.2.2, 5.4.2.7
   alpha-D-ribose 1-phosphate(2-) ⇌ D-ribose 5-phosphate  (intracellular)
   Genes: CVCAS_0894

65. ADP-ribose ribophosphohydrolase, EC 3.6.1.-, 3.6.1.13, 3.6.1.21, 3.6.1.53
   H2O + ADP-D-ribose ⇌ 2 H(+) + AMP + D-ribose 5-phosphate  (intracellular)
   Genes: CVCAS_1822

66. 1-(5-Phosphoribosyl)-5-amino-4-carboxyimidazole:L-aspartate ligase (ADP-forming), EC 6.3.2.6
   H(+) + (2S)-2-[5-amino-1-(5-O-phosphonato-beta-D-ribosyl)imidazole-4-carboxamido]succinate + ADP + phosphate ⇌ ATP + L-aspartate(1-) + 5-amino-1-(5-phosphonato-D-ribosyl)imidazole-4-carboxylate  (intracellular)
   Genes: CVCAS_1439

67. 5-carboxyamino-1-(5-phospho-D-ribosyl)imidazole carboxymutase, EC 5.4.99.18
   5-amino-1-(5-phosphonato-D-ribosyl)imidazole-4-carboxylate ⇌ 5-carboxylatoamino-1-(5-O-phosphonato-D-ribosyl)imidazole(3-)  (intracellular)
   Genes: CVCAS_1417

68. ATP:AMP phosphotransferase, EC 2.7.4.3
   AMP + ATP ⇌ 2 ADP  (intracellular)
   Genes: CVCAS_2061

69. ATP:GTP 3'-diphosphotransferase, EC 2.7.6.5
   H(+) + AMP + guanosine 3'-diphosphate 5'-triphosphate ⇌ ATP + GTP  (intracellular)
   Genes: CVCAS_0092 or CVCAS_0349

70. 2',3'-Cyclic GMP 3'-nucleotidohydrolase, EC 3.1.4.16
   H2O + 2',3'-cyclic GMP ⇌ H(+) + 3'-GMP  (intracellular)
   Genes: CVCAS_0287

71. 2',3'-Cyclic AMP 3'-nucleotidohydrolase, EC 3.1.4.16
   H2O + 2',3'-cyclic AMP ⇌ H(+) + 3'-AMP  (intracellular)
   Genes: CVCAS_0287

72. ATP:ADP phosphatransferase, EC 2.4.2.12, 2.7.4.6, 3.6.4.10
   ATP + ADP ⇌ ATP + ADP  (intracellular)
   Genes: CVCAS_1300

73. ATP:adenosine 5'-phosphotransferase, EC 2.7.1.20, 2.7.1.74
   H(+) + AMP + ADP ⇌ adenosine + ATP  (intracellular)
   Genes: CVCAS_1067

74. Adenosine 5'-monophosphate phosphohydrolase, EC 3.1.3.1, 3.1.3.2, 3.1.3.31, 3.1.3.5, 3.1.3.6, 3.6.1.11, 3.6.1.5, 3.6.1.9
   adenosine + phosphate ⇌ AMP + H2O  (intracellular)
   Genes: CVCAS_1067

75. Adenosine:phosphate alpha-D-ribosyltransferase, EC 2.4.2.1, 2.4.2.28
   adenosine + phosphate ⇌ adenine + alpha-D-ribose 1-phosphate(2-)  (intracellular)
   Genes: CVCAS_0896

76. Adenosine ribohydrolase, EC 3.2.2.1, 3.2.2.7, 3.2.2.8
   H2O + adenosine ⇌ adenine + beta-D-ribose  (intracellular)
   Genes: CVCAS_0896

77. guanosine:phosphate alpha-D-ribosyltransferase, EC 2.4.2.1, 2.4.2.15
   guanine + alpha-D-ribose 1-phosphate(2-) ⇌ guanosine + phosphate  (intracellular)
   Genes: CVCAS_0896

Genes: CVCAS_1300, CVCAS_0778, CVCAS_1794, CVCAS_0894, CVCAS_0940, CVCAS_0941, CVCAS_1434, CVCAS_1418, CVCAS_1429, CVCAS_0899, CVCAS_1423, CVCAS_1430, CVCAS_1550, CVCAS_1439, CVCAS_1792, CVCAS_0544, CVCAS_1732, CVCAS_1733, CVCAS_1897, CVCAS_2055, CVCAS_0255, CVCAS_0002, CVCAS_0382, CVCAS_0432, CVCAS_0948, CVCAS_1563, CVCAS_2160, CVCAS_2176, CVCAS_2222, CVCAS_2061, CVCAS_1935, CVCAS_1067, CVCAS_0543, CVCAS_0272, CVCAS_0896, CVCAS_1116, CVCAS_0202, CVCAS_1392, CVCAS_0021, CVCAS_1425, CVCAS_1117, CVCAS_1898, CVCAS_0092, CVCAS_0349, CVCAS_1436, CVCAS_1437, CVCAS_1438, CVCAS_1247, CVCAS_0287, CVCAS_1822, CVCAS_1605, CVCAS_2020, CVCAS_2021, CVCAS_1416, CVCAS_1417